# Phenylalanine metabolism - Lysinibacillus sp. 2017
KEGG pathway lyz00360
Organism: Lysinibacillus sp. 2017 (Prokaryotes > Bacteria > Bacilli > Lysinibacillus)
Derived from the reference map by orthology, which does not show that the pathway is active here.
Class: Metabolism > Amino acid metabolism

Reactions
2-Hydroxy-2,4-pentadienoate => 4-Hydroxy-2-oxopentanoate. 2-Hydroxy-2,4-pentadienoate + H2O <=> 4-Hydroxy-2-oxopentanoate (R02601, EC 4.2.1.80). Catalysed by 2-keto-4-pentenoate hydratase: DCE79_01745.
4-Hydroxy-2-oxopentanoate => Acetaldehyde. Acetaldehyde + Pyruvate <=> 4-Hydroxy-2-oxopentanoate (R00750, EC 4.1.3.39). Catalysed by 4-hydroxy 2-oxovalerate aldolase: dmpG (DCE79_01755).
2-(1,2-Epoxy-1,2-dihydrophenyl)acetyl-CoA <=> 2-Oxepin-2(3H)-ylideneacetyl-CoA (R09837, EC 5.3.3.18). Catalysed by 2-(1,2-epoxy-1,2-dihydrophenyl)acetyl-CoA isomerase: DCE79_15475.
3-Oxo-5,6-dehydrosuberyl-CoA => 5-Carboxy-2-pentenoyl-CoA. 3-Oxo-5,6-dehydrosuberyl-CoA + CoA <=> 5-Carboxy-2-pentenoyl-CoA + Acetyl-CoA (R09839, EC 2.3.1.223). Catalysed by 2-(1,2-epoxy-1,2-dihydrophenyl)acetyl-CoA isomerase: DCE79_15475.
(3S)-3-Hydroxyadipyl-CoA => 3-Oxoadipyl-CoA. (3S)-3-Hydroxyadipyl-CoA + NAD+ <=> 3-Oxoadipyl-CoA + NADH + H+ (R06941, EC 1.1.1.157). Catalysed by 3-hydroxybutyryl-CoA dehydrogenase: DCE79_02230.
Phenylpyruvate <=> L-Phenylalanine. L-Phenylalanine + 2-Oxoglutarate <=> Phenylpyruvate + L-Glutamate (R00694, EC 2.6.1.1, 2.6.1.9). Catalysed by aspartate aminotransferase: DCE79_06225; histidinol-phosphate aminotransferase: DCE79_06095.
D-Phenylalanine <=> Phenylpyruvate. D-Phenylalanine + 2-Oxoglutarate <=> Phenylpyruvate + D-Glutamate (R01582, EC 2.6.1.21). Catalysed by D-alanine transaminase: dat (DCE79_13620).
